E. coli iJR904 (bioasp/meneco-pp): Transport, Outer Membrane Porin
Organism: an organism or community that the file does not name
190 reactions.
The model file names no subsystems; reactions are grouped by the subsystem or pathway that their identifiers have in BiGG, VMH, KEGG or MetaCyc, so a group may be only a fragment of its pathway.

1. (R)-Propane-1,2-diol transport via diffusion (extracellular to periplasm)
   (R)-Propane-1,2-diol [extraorganism] ⇌ (R)-Propane-1,2-diol [periplasm]

2. 23cAMP transport via diffusion (extracellular to periplasm)
   2',3'-Cyclic AMP [extraorganism] ⇌ 2',3'-Cyclic AMP [periplasm]

3. 23cCMP transport via diffusion (extracellular to periplasm)
   2',3'-Cyclic CMP [extraorganism] ⇌ 2',3'-Cyclic CMP [periplasm]

4. 23cGMP transport via diffusion (extracellular to periplasm)
   2',3'-Cyclic GMP [extraorganism] ⇌ 2',3'-Cyclic GMP [periplasm]

5. 2,3-diaminopropionate transport via diffusion
   2,3-diaminopropionate [extraorganism] ⇌ 2,3-diaminopropionate [periplasm]

6. Meso-2,6-Diaminoheptanedioate transport via diffusion (extracellular to periplasm)
   Meso-2,6-Diaminoheptanedioate [extraorganism] ⇌ Meso-2,6-Diaminoheptanedioate [periplasm]

7. Dihydroxyphenylacetaldehyde transport via diffusion (extracellular to periplasm)
   3,4-Dihydroxyphenylacetaldehyde [extraorganism] ⇌ 3,4-Dihydroxyphenylacetaldehyde [periplasm]

8. 3CMP transport via diffusion (extracellular to periplasm)
   3 CMP C9H12N3O8P [extraorganism] ⇌ 3 CMP C9H12N3O8P [periplasm]

9. LalaDgluMdap (tripeptide) transport via diffusion (extracellular to periplasm)
   L-alanine-D-glutamate-meso-2,6-diaminoheptanedioate [extraorganism] ⇌ L-alanine-D-glutamate-meso-2,6-diaminoheptanedioate [periplasm]

10. 4-hydroxyphenylacetaldehyde transport via diffusion (extracellular to periplasm)
   4-Hydroxyphenylacetaldehyde [extraorganism] ⇌ 4-Hydroxyphenylacetaldehyde [periplasm]

11. LalaDgluMdapDala (pentapeptide) transport via diffusion (extracellular to periplasm)
   L-alanine-D-glutamate-meso-2,6-diaminoheptanedioate-D-alanine [extraorganism] ⇌ L-alanine-D-glutamate-meso-2,6-diaminoheptanedioate-D-alanine [periplasm]

12. 5-Dehydro-D-gluconate transport via diffusion (extracellular to periplasm)
   5-Dehydro-D-gluconate [extraorganism] ⇌ 5-Dehydro-D-gluconate [periplasm]

13. 5-Methylthio-D-ribose transport via proton diffusion (extracellular to periplasm)
   5-Methylthio-D-ribose [extraorganism] ⇌ 5-Methylthio-D-ribose [periplasm]

14. 4-aminobutyrate transport via diffusion (extracellular to periplasm)
   4-Aminobutanoate [extraorganism] ⇌ 4-Aminobutanoate [periplasm]

15. N-acetyl-D-galactosamine transport via diffusion (extracellular to periplasm)
   N-Acetyl-D-galactosamine [extraorganism] ⇌ N-Acetyl-D-galactosamine [periplasm]

16. N-acetyl-D-glucosamine 1-phosphate transport via diffusion (extracellular to periplasm)
   N-Acetyl-D-glucosamine 1-phosphate [extraorganism] ⇌ N-Acetyl-D-glucosamine 1-phosphate [periplasm]

17. N-acetylmuramate transport via diffusion (extracellular to periplasm)
   N-Acetylmuramate [extraorganism] → N-Acetylmuramate [periplasm]

18. Adenine transport via diffusion (extracellular to periplasm)
   Adenine [extraorganism] ⇌ Adenine [periplasm]

19. D-alanyl-D-alanine (DalaDala) transport via diffusion (extracellular to periplasm)
   D-Alanyl-D-alanine [extraorganism] ⇌ D-Alanyl-D-alanine [periplasm]

20. Allantoin transport via diffusion (extracellular to periplasm)
   Allantoin [extraorganism] ⇌ Allantoin [periplasm]

21. Allose transport via diffusion (extracellular to periplasm)
   all-D [extraorganism] ⇌ all-D [periplasm]

22. AMP transport via diffusion (extracellular to periplasm)
   AMP C10H12N5O7P [extraorganism] ⇌ AMP C10H12N5O7P [periplasm]

23. GlcNAc-anhMurNAc transport via diffusion (extracellular to periplasm)
   N-Acetyl-D-glucosamine(anhydrous)N-Acetylmuramic acid [extraorganism] ⇌ N-Acetyl-D-glucosamine(anhydrous)N-Acetylmuramic acid [periplasm]

24. Arbutin transport via diffusion (extracellular to periplasm)
   Arbutin C12H16O7 [extraorganism] → Arbutin C12H16O7 [periplasm]

25. L-arabinose transport via diffusion (extracellular to periplasm)
   arab-L [extraorganism] ⇌ arab-L [periplasm]

26. L-asparagine transport via diffusion (extracellular to periplasm)
   asn-L [extraorganism] ⇌ asn-L [periplasm]

27. Beta-alanine transport via diffusion (extracellular to periplasm)
   ala-B [extraorganism] ⇌ ala-B [periplasm]

28. Biotin transport via diffusion (extracellular to periplasm)
   Biotin [extraorganism] ⇌ Biotin [periplasm]

29. Butanesulfonate transport via diffusion (extracellular to periplasm)
   Butanesulfonate [extraorganism] ⇌ Butanesulfonate [periplasm]

30. Butyrate transport via diffusion (extracellular to periplasm)
   Butyrate (n-C4:0) [extraorganism] ⇌ Butyrate (n-C4:0) [periplasm]

31. Cadmium (Cd+2) transport via diffusion (extracellular to periplasm)
   Cadmium [extraorganism] ⇌ Cadmium [periplasm]

32. L-Cysteinylglycine transport via diffusion (extracellular to periplasm)
   Cys Gly C5H10N2O3S [extraorganism] ⇌ Cys Gly C5H10N2O3S [periplasm]

33. Chitobiose transport via diffusion (extracellular to periplasm)
   N,N'-diacetylchitobiose [extraorganism] ⇌ N,N'-diacetylchitobiose [periplasm]

34. Citrate transport via diffusion (extracellular to periplasm)
   Citrate [extraorganism] ⇌ Citrate [periplasm]

35. Chloride (Cl-1) transport via diffusion (extracellular to periplasm)
   Chloride [extraorganism] ⇌ Chloride [periplasm]

36. CMP transport via diffusion (extracellular to periplasm)
   CMP C9H12N3O8P [extraorganism] ⇌ CMP C9H12N3O8P [periplasm]

37. CO2 transport via diffusion (extracellular to periplasm)
   CO2 [extraorganism] ⇌ CO2 [periplasm]

38. D-carnitine transport via diffusion (extracellular to periplasm)
   crn-D [extraorganism] ⇌ crn-D [periplasm]

39. L-carnitine transport via diffusion (extracellular to periplasm)
   L-Carnitine [extraorganism] ⇌ L-Carnitine [periplasm]

40. Cytosine transport via diffusion (extracellular to periplasm)
   Cytosine [extraorganism] ⇌ Cytosine [periplasm]

41. Copper (Cu+2) transport via diffusion (extracellular to periplasm)
   Copper [extraorganism] ⇌ Copper [periplasm]

42. Copper (Cu+1) transport via diffusion (extracellular to periplasm)
   Cu+ [extraorganism] ⇌ Cu+ [periplasm]

43. Cyanide transport via diffusion (extracellular to periplasm)
   Hydrogen cyanide [extraorganism] ⇌ Hydrogen cyanide [periplasm]

44. Cyanate transport via diffusion (extracellular to periplasm)
   Cyanate [extraorganism] ⇌ Cyanate [periplasm]

45. D-cysteine transport via diffusion (extracellular to periplasm)
   cys-D [extraorganism] ⇌ cys-D [periplasm]

46. L-cysteine transport via diffusion (extracellular to periplasm)
   cys-L [extraorganism] ⇌ cys-L [periplasm]

47. 1,5-Diaminopentane transport via diffusion (extracellular to periplasm)
   1,5-Diaminopentane [extraorganism] ⇌ 1,5-Diaminopentane [periplasm]

48. Decanoate transport via diffusion (extracellular to periplasm)
   Decanoate (n-C10:0) [extraorganism] ⇌ Decanoate (n-C10:0) [periplasm]

49. DCMP transport via diffusion (extracellular to periplasm)
   DCMP C9H12N3O7P [extraorganism] ⇌ DCMP C9H12N3O7P [periplasm]

50. 2-dehydro-3-deoxy-D-gluconate transport via diffusion (extracellular to periplasm)
   2-Dehydro-3-deoxy-D-gluconate [extraorganism] ⇌ 2-Dehydro-3-deoxy-D-gluconate [periplasm]

51. Deoxyguanosine transport via diffusion (extracellular to periplasm)
   Deoxyguanosine [extraorganism] ⇌ Deoxyguanosine [periplasm]

52. Dihydroxyacetone transport via diffusion (extracellular to periplasm)
   Dihydroxyacetone [extraorganism] ⇌ Dihydroxyacetone [periplasm]

53. DIMP transport via diffusion (extracellular to periplasm)
   DIMP C10H12N4O7P [extraorganism] ⇌ DIMP C10H12N4O7P [periplasm]

54. Deoxyinosine transport via diffusion (extracellular to periplasm)
   Deoxyinosine [extraorganism] ⇌ Deoxyinosine [periplasm]

55. Dimethyl sulfoxide transport via diffusion (extracellular to periplasm)
   Dimethyl sulfoxide [extraorganism] ⇌ Dimethyl sulfoxide [periplasm]

56. DUMP transport via diffusion (extracellular to periplasm)
   DUMP C9H11N2O8P [extraorganism] ⇌ DUMP C9H11N2O8P [periplasm]

57. Ethanolamine transport via diffusion (extracellular)
   Ethanolamine [extraorganism] ⇌ Ethanolamine [periplasm]

58. Ethanol transport via diffusion (extracellular to periplasm)
   Ethanol [extraorganism] ⇌ Ethanol [periplasm]

59. Fructose 6-phosphate transport via diffusion (extracellular to periplasm)
   D-Fructose 6-phosphate [extraorganism] ⇌ D-Fructose 6-phosphate [periplasm]

60. Formaldehyde transport via diffusion (extracellular to periplasm)
   Formaldehyde [extraorganism] ⇌ Formaldehyde [periplasm]

61. Iron (II) transport via diffusion (extracellular to periplasm)
   Fe2+ [extraorganism] ⇌ Fe2+ [periplasm]

62. Iron (III) transport via diffusion (extracellular to periplasm)
   Iron (Fe3+) [extraorganism] ⇌ Iron (Fe3+) [periplasm]

63. Formate transport via diffusion (extracellular to periplasm)
   Formate [extraorganism] ⇌ Formate [periplasm]

64. Fructoselysine transporter via diffusion (extracellular)
   Fructoselysine [extraorganism] ⇌ Fructoselysine [periplasm]

65. D-fructose transport via diffusion (extracellular to periplasm)
   D-Fructose [extraorganism] ⇌ D-Fructose [periplasm]

66. L-fucose transport via diffusion (extracellular to periplasm)
   fuc-L [extraorganism] ⇌ fuc-L [periplasm]

67. Fumarate transport via diffusion (extracellular to periplasm)
   Fumarate [extraorganism] ⇌ Fumarate [periplasm]

68. D-glucose 1-phosphate transport via diffusion
   D-Glucose 1-phosphate [extraorganism] ⇌ D-Glucose 1-phosphate [periplasm]

69. Glycero-3-phosphocholine transport via diffusion (extracellular to periplasm)
   Sn-Glycero-3-phosphocholine [extraorganism] ⇌ Sn-Glycero-3-phosphocholine [periplasm]

70. Glycerophoglycerol transport via diffusion (extracellular to periplasm)
   Glycerophosphoglycerol [extraorganism] ⇌ Glycerophosphoglycerol [periplasm]

71. Glycerophosphserine transport via diffusion (extracellular to periplasm)
   Glycerophosphoserine [extraorganism] ⇌ Glycerophosphoserine [periplasm]

72. Glucose 6-phosphate transport via diffusion (extracellular to periplasm)
   D-Glucose 6-phosphate [extraorganism] ⇌ D-Glucose 6-phosphate [periplasm]

73. D-galactose 1-phosphate transport via diffusion (extracellular to periplasm)
   Alpha-D-Galactose 1-phosphate [extraorganism] ⇌ Alpha-D-Galactose 1-phosphate [periplasm]

74. Beta D-galactose transport via diffusion (extracellular to periplasm)
   gal-bD [extraorganism] ⇌ gal-bD [periplasm]

75. L-galactonate transport via diffusion (extracellular to periplasm)
   galctn-L [extraorganism] ⇌ galctn-L [periplasm]

76. D-galactarte transport via diffusion (extracellular to periplasm)
   galct-D [extraorganism] ⇌ galct-D [periplasm]

77. Galactitol transport via diffusion (extracellular to periplasm)
   Galactitol [extraorganism] ⇌ Galactitol [periplasm]

78. D-glucosamine 6-phosphate transport via diffusion (extracellular to periplasm)
   D-Glucosamine 6-phosphate [extraorganism] ⇌ D-Glucosamine 6-phosphate [periplasm]

79. D-glucosamine transport via diffusion (extracellular to periplasm)
   D-Glucosamine [extraorganism] ⇌ D-Glucosamine [periplasm]

80. GDP transport via diffusion (extracellular to periplasm)
   GDP C10H12N5O11P2 [extraorganism] ⇌ GDP C10H12N5O11P2 [periplasm]

81. D-gluconate transport via diffusion (extracellular to periplasm)
   D-Gluconate [extraorganism] ⇌ D-Gluconate [periplasm]

82. D-glucuronate 1-phosphate transport via diffusion (extracellular to periplasm)
   D-Glucuronate 1-phosphate [extraorganism] ⇌ D-Glucuronate 1-phosphate [periplasm]

83. D-glucuronat transport via diffusion (extracellular to periplasm)
   D-Glucuronate [extraorganism] ⇌ D-Glucuronate [periplasm]

84. Glucose transport via diffusion (extracellular to periplasm)
   glc-D [extraorganism] ⇌ glc-D [periplasm]

85. L-glutamate transport via diffusion (extracellular to periplasm)
   glu-L [extraorganism] ⇌ glu-L [periplasm]

86. Glyceraldehyde transport via diffusion (extracellular to periplasm)
   D-Glyceraldehyde [extraorganism] ⇌ D-Glyceraldehyde [periplasm]

87. Glycine betaine transport via diffusion (extracellular to periplasm)
   Glycine betaine [extraorganism] ⇌ Glycine betaine [periplasm]

88. Glycerol-3-phosphate transport via diffusion (extracellular to periplasm)
   Glycerol 3-phosphate [extraorganism] ⇌ Glycerol 3-phosphate [periplasm]

89. Glycolate transport via diffusion (extracellular to periplasm)
   Glycolate C2H3O3 [extraorganism] ⇌ Glycolate C2H3O3 [periplasm]

90. Glycerol transport via diffusion (extracellular to periplasm)
   Glycerol [extraorganism] ⇌ Glycerol [periplasm]

91. Glycine transport via diffusion (extracellular to periplasm)
   Glycine [extraorganism] ⇌ Glycine [periplasm]

92. GMP transport via diffusion (extracellular to periplasm)
   GMP C10H12N5O8P [extraorganism] ⇌ GMP C10H12N5O8P [periplasm]

93. Guanosine transport via diffusion (extracellular to periplasm)
   Guanosine [extraorganism] ⇌ Guanosine [periplasm]

94. Glutathione (ox) transport via diffusion (extracellular to periplasm)
   Oxidized glutathione [extraorganism] ⇌ Oxidized glutathione [periplasm]

95. Glutathione transport via diffusion (extracellular to periplasm)
   Reduced glutathione [extraorganism] ⇌ Reduced glutathione [periplasm]

96. GTP transport via diffusion (extracellular to periplasm)
   GTP C10H12N5O14P3 [extraorganism] ⇌ GTP C10H12N5O14P3 [periplasm]

97. H2O transport via diffusion (extracellular to periplasm)
   H2O [extraorganism] ⇌ H2O [periplasm]

98. Hydrogen transport via diffusion (extracellular to periplasm)
   Hydrogen [extraorganism] ⇌ Hydrogen [periplasm]

99. 3-hydroxycinnamic acid transport via diffusion (extracellular to periplasm)
   3-hydroxycinnamic acid [extraorganism] ⇌ 3-hydroxycinnamic acid [periplasm]

100. Mercury (Hg+2) transport via diffusion (extracellular to periplasm)
   Mercury charged 2 Hg [extraorganism] ⇌ Mercury charged 2 Hg [periplasm]

101. L-histidine transport via diffusion (extracellular to periplasm)
   his-L [extraorganism] ⇌ his-L [periplasm]

102. 3-(3-hydroxyphenyl)propionate transport via diffusion (extracellular to periplasm)
   3-(3-hydroxy-phenyl)propionate [extraorganism] ⇌ 3-(3-hydroxy-phenyl)propionate [periplasm]

103. Hexanoate transport via diffusion (extracellular to periplasm)
   Hexanoate (n-C6:0) [extraorganism] ⇌ Hexanoate (n-C6:0) [periplasm]

104. Hypoxanthine transport via diffusion (extracellular to periplasm)
   Hypoxanthine [extraorganism] ⇌ Hypoxanthine [periplasm]

105. L-isoleucine transport via diffusion (extracellular to periplasm)
   ile-L [extraorganism] ⇌ ile-L [periplasm]

106. IMP transport via diffusion (extracellular to periplasm)
   IMP C10H11N4O8P [extraorganism] ⇌ IMP C10H11N4O8P [periplasm]

107. Indole transport via diffusion (extracellular to periplasm)
   Indole [extraorganism] ⇌ Indole [periplasm]

108. Inositol transport via diffusion (extracellular to periplasm)
   Myo-Inositol [extraorganism] ⇌ Myo-Inositol [periplasm]

109. Isethionate transport via diffusion (extracellular to periplasm)
   Isethionic acid [extraorganism] ⇌ Isethionic acid [periplasm]

110. Potassium transport via diffusion (extracellular to periplasm)
   Potassium [extraorganism] ⇌ Potassium [periplasm]

111. L-alanyl-D-glutamate transport via diffusion (extracellular to periplasm)
   L-alanine-D-glutamate [extraorganism] ⇌ L-alanine-D-glutamate [periplasm]

112. Lactose transport via diffusion (extracellular to periplasm)
   Lactose C12H22O11 [extraorganism] ⇌ Lactose C12H22O11 [periplasm]

113. L-leucine transport via diffusion (extracellular to periplasm)
   leu-L [extraorganism] ⇌ leu-L [periplasm]

114. L-lysine transport via diffusion (extracellular to periplasm)
   lys-L [extraorganism] ⇌ lys-L [periplasm]

115. L-Lyxose transport via diffusion (extracellular to periplasm)
   lyx-L [extraorganism] ⇌ lyx-L [periplasm]

116. D-Malate transport via diffusion (extracellular to periplasm)
   mal-D [extraorganism] ⇌ mal-D [periplasm]

117. Malate transport via diffusion (extracellular to periplasm)
   mal-L [extraorganism] ⇌ mal-L [periplasm]

118. Mannose 6-phosphate transport via diffusion (extracellular to periplasm)
   D-Mannose 6-phosphate [extraorganism] ⇌ D-Mannose 6-phosphate [periplasm]

119. 2-O-alpha-mannosyl-D-glycerate transport via diffusion (extracellular to periplasm)
   2(alpha-D-Mannosyl)-D-glycerate [extraorganism] ⇌ 2(alpha-D-Mannosyl)-D-glycerate [periplasm]

120. D-mannose transport via diffusion (extracellular to periplasm)
   D-Mannose [extraorganism] ⇌ D-Mannose [periplasm]

121. Melibiose transport via diffusion (extracellular to periplasm)
   Melibiose C12H22O11 [extraorganism] ⇌ Melibiose C12H22O11 [periplasm]

122. Methanol transport via diffusion (extracellular to periplasm)
   Methanol [extraorganism] ⇌ Methanol [periplasm]

123. D-methionine transport via diffusion (extracellular to periplasm)
   met-D [extraorganism] ⇌ met-D [periplasm]

124. L-methionine S-oxide diffusion (extracellular)
   metsox-S-L [extraorganism] ⇌ metsox-S-L [periplasm]

125. L-methionine transport via diffusion (extracellular to periplasm)
   met-L [extraorganism] ⇌ met-L [periplasm]

126. Magnesium (Mg+2) transport via diffusion (extracellular to periplasm)
   Magnesium [extraorganism] ⇌ Magnesium [periplasm]

127. Minocycline transport via diffusion (extracellular to periplasm)
   Minocycline [extraorganism] ⇌ Minocycline [periplasm]

128. S-methyl-L-methionine transport via diffusion (extracellular to periplasm)
   S-Methyl-L-methionine [extraorganism] ⇌ S-Methyl-L-methionine [periplasm]

129. Mannitol transport via diffusion (extracellular to periplasm)
   D-Mannitol [extraorganism] ⇌ D-Mannitol [periplasm]

130. Molybdate transport via diffusion (extracellular to periplasm)
   Molybdate [extraorganism] ⇌ Molybdate [periplasm]

131. Methanesulfonate transport via diffusion (extracellular to periplasm)
   Methanesulfonate [extraorganism] ⇌ Methanesulfonate [periplasm]

132. Nitrious oxide transport via diffusion (extracellular to periplasm)
   Nitrous oxide [extraorganism] ⇌ Nitrous oxide [periplasm]

133. Nicotinic acid transport via diffusion (extracellular to periplasm)
   Nicotinate [extraorganism] ⇌ Nicotinate [periplasm]

134. Sodium transport via diffusion (extracellular to periplasm)
   Sodium [extraorganism] ⇌ Sodium [periplasm]

135. Ammonia transport via diffusion (extracellular to periplasm)
   Ammonium [extraorganism] ⇌ Ammonium [periplasm]

136. Nickel transport via diffusion (extracellular to periplasm)
   Nickel [extraorganism] ⇌ Nickel [periplasm]

137. NMN transport via diffusion (extracellular to periplasm)
   NMN C11H14N2O8P [extraorganism] ⇌ NMN C11H14N2O8P [periplasm]

138. Nitrite transport via diffusion (extracellular to periplasm)
   Nitrite [extraorganism] ⇌ Nitrite [periplasm]

139. Superoxide anion transport via diffusion (extracellular to periplasm)
   Superoxide anion [extraorganism] ⇌ Superoxide anion [periplasm]

140. Octanoate transport via diffusion (extracellular to periplasm)
   Octanoate (n-C8:0) [extraorganism] ⇌ Octanoate (n-C8:0) [periplasm]

141. Ornithine transport via diffusion (extracellular to periplasm)
   Ornithine [extraorganism] ⇌ Ornithine [periplasm]

142. Orotate transport via diffusion (extracellular to periplasm)
   Orotate C5H3N2O4 [extraorganism] ⇌ Orotate C5H3N2O4 [periplasm]

143. Phenethylacetaldehyde transport via diffusion (extracellular to periplasm)
   Phenylacetaldehyde [extraorganism] ⇌ Phenylacetaldehyde [periplasm]

144. Phenethylamine transport via diffusion (extracellular to periplasm)
   Phenethylamine [extraorganism] ⇌ Phenethylamine [periplasm]

145. L-phenylalanine transport via diffusion (extracellular to periplasm)
   phe-L [extraorganism] ⇌ phe-L [periplasm]

146. Phosphate transport via diffusion (extracellular to periplasm)
   Phosphate [extraorganism] ⇌ Phosphate [periplasm]

147. Pantothenate transport via diffusion (extracellular to periplasm)
   (R)-Pantothenate [extraorganism] ⇌ (R)-Pantothenate [periplasm]

148. L-proline transport via diffusion (extracellular to periplasm)
   pro-L [extraorganism] ⇌ pro-L [periplasm]

149. Psicoselysine transporter via diffusion (extracellular)
   Psicoselysine [extraorganism] ⇌ Psicoselysine [periplasm]

150. Phospho-L-serine transport via diffusion (extracellular to periplasm)
   pser-L [extraorganism] ⇌ pser-L [periplasm]

151. Pyridoxine transport via diffusion (extracellular)
   Pyridoxine [extraorganism] ⇌ Pyridoxine [periplasm]

152. Pyridoxal transport via diffusion (extracellular)
   Pyridoxal [extraorganism] ⇌ Pyridoxal [periplasm]

153. Pyruvate transport via diffusion (extracellular to periplasm)
   Pyruvate [extraorganism] ⇌ Pyruvate [periplasm]

154. Quinate transport via diffusion (extracellular to periplasm)
   Quinate [extraorganism] ⇌ Quinate [periplasm]

155. Ribose transport via diffusion (extracellular to periplasm)
   rib-D [extraorganism] ⇌ rib-D [periplasm]

156. D-sorbitol transport via diffusion (extracellular to periplasm)
   sbt-D [extraorganism] ⇌ sbt-D [periplasm]

157. Selenate transport via diffusion (extracellular to periplasm)
   Selenate [extraorganism] ⇌ Selenate [periplasm]

158. Shikimate transport via diffusion (extracellular to periplasm)
   Shikimate [extraorganism] ⇌ Shikimate [periplasm]

159. Selenite transport via diffusion (extracellular to periplasm)
   Selenite [extraorganism] ⇌ Selenite [periplasm]

160. Sulfate transport via diffusion (extracellular to periplasm)
   Sulfate [extraorganism] ⇌ Sulfate [periplasm]

161. Spermidine transport via diffusion (extracellular to periplasm)
   Spermidine [extraorganism] ⇌ Spermidine [periplasm]

162. Succinate transport via diffusion (extracellular to periplasm)
   Succinate [extraorganism] ⇌ Succinate [periplasm]

163. Sucrose transport transport via diffusion (extracellular to periplasm)
   Sucrose C12H22O11 [extraorganism] ⇌ Sucrose C12H22O11 [periplasm]

164. Sulfoaceate transport via diffusion (extracellular to periplasm)
   Sulfoacetate [extraorganism] ⇌ Sulfoacetate [periplasm]

165. D-tartrate transport via diffusion (extracellular to periplasm)
   tartr-D [extraorganism] ⇌ tartr-D [periplasm]

166. Tartrate transport via diffusion (extracellular to periplasm)
   tartr-L [extraorganism] ⇌ tartr-L [periplasm]

167. Taurine transport via diffusion (extracellular to periplasm)
   Taurine C2H7NO3S [extraorganism] ⇌ Taurine C2H7NO3S [periplasm]

168. Thiocyanate transport via diffusion (extracellular to periplasm)
   Thiocyanate [extraorganism] ⇌ Thiocyanate [periplasm]

169. Thymidine transport via diffusion (extracellular to periplasm)
   Thymidine C10H14N2O5 [extraorganism] ⇌ Thymidine C10H14N2O5 [periplasm]

170. Phospho-L-threonine transport via diffusion (extracellular to periplasm)
   L-Threonine O-3-phosphate [extraorganism] ⇌ L-Threonine O-3-phosphate [periplasm]

171. Thymine transport via diffusion (extracellular to periplasm)
   Thymine C5H6N2O2 [extraorganism] ⇌ Thymine C5H6N2O2 [periplasm]

172. Trimethylamine N-oxide transport via diffusion (extracellular to periplasm)
   Trimethylamine N-oxide [extraorganism] ⇌ Trimethylamine N-oxide [periplasm]

173. Trimethylamine transport via diffusion (extracellular to periplasm)
   Trimethylamine [extraorganism] ⇌ Trimethylamine [periplasm]

174. Trehalose transport via diffusion (extracellular to periplasm)
   Trehalose [extraorganism] ⇌ Trehalose [periplasm]

175. L-tryptophan transport via diffusion (extracellular to periplasm)
   trp-L [extraorganism] ⇌ trp-L [periplasm]

176. Thiosulfate transport via diffusion (extracellular to periplasm)
   Thiosulfate [extraorganism] ⇌ Thiosulfate [periplasm]

177. Tetracycline transport via diffusion (extracellular to periplasm)
   Tetracycline [extraorganism] ⇌ Tetracycline [periplasm]

178. Tungstate transport via diffusion (extracellular to periplasm)
   Tungstate [extraorganism] ⇌ Tungstate [periplasm]

179. Tyramine transport via diffusion (extracellular to periplasm)
   Tyramine [extraorganism] ⇌ Tyramine [periplasm]

180. Phopho-L-tyrosine transport via diffusion (extracellular to periplasm)
   Phosphotyrosine [extraorganism] ⇌ Phosphotyrosine [periplasm]

181. L-tyrosine transport via diffusion (extracellular to periplasm)
   tyr-L [extraorganism] ⇌ tyr-L [periplasm]

182. UDP-N-acetyl-D-glucosamine transport via diffusion (extracellular to periplasm)
   UDP-N-acetyl-D-glucosamine [extraorganism] ⇌ UDP-N-acetyl-D-glucosamine [periplasm]

183. UDP-N-acetyl-D-galactosamine transport via diffusion (extracellular to periplasm)
   UDP-N-acetyl-D-galactosamine [extraorganism] ⇌ UDP-N-acetyl-D-galactosamine [periplasm]

184. UDPgalactose transport via diffusion (extracellular to periplasm)
   UDPgalactose [extraorganism] ⇌ UDPgalactose [periplasm]

185. UDPglucose transport via diffusion (extracellular to periplasm)
   UDPglucose [extraorganism] ⇌ UDPglucose [periplasm]

186. UMP transport via diffusion (extracellular to periplasm)
   UMP C9H11N2O9P [extraorganism] ⇌ UMP C9H11N2O9P [periplasm]

187. Uracil transport via diffusion (extracellular to periplasm)
   Uracil [extraorganism] ⇌ Uracil [periplasm]

188. Urea transport via diffusion (extracellular to periplasm)
   Urea CH4N2O [extraorganism] ⇌ Urea CH4N2O [periplasm]

189. L-valine transport via diffusion (extracellular to periplasm)
   val-L [extraorganism] ⇌ val-L [periplasm]

190. XMP transport via diffusion (extracellular to periplasm)
   Xanthosine 5'-phosphate [extraorganism] ⇌ Xanthosine 5'-phosphate [periplasm]